Reactions with no subsystem in Zea mays (part 62 of 94)
Subsystem of v1 (niazchebuet/mazie_CH), a genome-scale metabolic model of Zea mays. It holds 2256 reactions and 3193 genes.

- Malonyl-[Acyl-Carrier Protein] + Cis-Delta3-Behenoyl-Acps ⇌ CO2 + Holo-Acp-Synthases + Cis-Delta5-3-Oxo-Lignoceroyl-Acps in the  Mesophyll cytosol. MR00803[d], encoded by LOC100280787 or LOC100279707 or LOC100280787 or LOC103638222 or LOC100280787 or LOC542018 or LOC100280787 or GRMZM2G111677 or LOC100280787 or LOC100286138 or LOC100280787 or LOC100286138 or LOC100280787 or LOC100383498 or LOC100280787 or LOC100285592 or LOC100280787 or AC233893.1_FGP003 or LOC100280787 or LOC103640425 or LOC100280787 or LOC100501899 or LOC100280787 or LOC100191621 or LOC100280787 or LOC100283134 or LOC100280787 or LOC100280304 or LOC100280787 or LOC100279917 or LOC100280787 or LOC100382314 or LOC100280787 or LOC100382638 or LOC100280787 or LOC103630762 or LOC100280787 or LOC100192519 or LOC100280787 or LOC100274137 or LOC100280787 or LOC100285225 or LOC100280787 or LOC100501504 or LOC100280787 or LOC100191738 or LOC100280787 or LOC100272813 or LOC100280787 or LOC100283095 or LOC100280787 or LOC100280714 or LOC100280787 or LOC100193451 or LOC100280787 or LOC100283031 or LOC100280787 or LOC100191595 or LOC100280787 or LOC103633519 or LOC100280787 or LOC100281769 or LOC100280787 or LOC100286157 or LOC100280787 or LOC100284244 or LOC100280787 or LOC100281789 or LOC100279707 or LOC103638222 or LOC100279707 or LOC542018 or LOC100279707 or GRMZM2G111677 or LOC100279707 or LOC100286138 or LOC100279707 or LOC100286138 or LOC100279707 or LOC100383498 or LOC100279707 or LOC100285592 or LOC100279707 or AC233893.1_FGP003 or LOC100279707 or LOC103640425 or LOC100279707 or LOC100501899 or LOC100279707 or LOC100191621 or LOC100279707 or LOC100283134 or LOC100279707 or LOC100280304 or LOC100279707 or LOC100279917 or LOC100279707 or LOC100382314 or LOC100279707 or LOC100382638 or LOC100279707 or LOC103630762 or LOC100279707 or LOC100192519 or LOC100279707 or LOC100274137 or LOC100279707 or LOC100285225 or LOC100279707 or LOC100501504 or LOC100279707 or LOC100191738 or LOC100279707 or LOC100272813 or LOC100279707 or LOC100283095 or LOC100279707 or LOC100280714 or LOC100279707 or LOC100193451 or LOC100279707 or LOC100283031 or LOC100279707 or LOC100191595 or LOC100279707 or LOC103633519 or LOC100279707 or LOC100281769 or LOC100279707 or LOC100286157 or LOC100279707 or LOC100284244 or LOC100279707 or LOC100281789 or LOC103638222 or LOC542018 or LOC103638222 or GRMZM2G111677 or LOC103638222 or LOC100286138 or LOC103638222 or LOC100286138 or LOC103638222 or LOC100383498 or LOC103638222 or LOC100285592 or LOC103638222 or AC233893.1_FGP003 or LOC103638222 or LOC103640425 or LOC103638222 or LOC100501899 or LOC103638222 or LOC100191621 or LOC103638222 or LOC100283134 or LOC103638222 or LOC100280304 or LOC103638222 or LOC100279917 or LOC103638222 or LOC100382314 or LOC103638222 or LOC100382638 or LOC103638222 or LOC103630762 or LOC103638222 or LOC100192519 or LOC103638222 or LOC100274137 or LOC103638222 or LOC100285225 or LOC103638222 or LOC100501504 or LOC103638222 or LOC100191738 or LOC103638222 or LOC100272813 or LOC103638222 or LOC100283095 or LOC103638222 or LOC100280714 or LOC103638222 or LOC100193451 or LOC103638222 or LOC100283031 or LOC103638222 or LOC100191595 or LOC103638222 or LOC103633519 or LOC103638222 or LOC100281769 or LOC103638222 or LOC100286157 or LOC103638222 or LOC100284244 or LOC103638222 or LOC100281789 or LOC542018 or GRMZM2G111677 or LOC542018 or LOC100286138 or LOC542018 or LOC100286138 or LOC542018 or LOC100383498 or LOC542018 or LOC100285592 or LOC542018 or AC233893.1_FGP003 or LOC542018 or LOC103640425 or LOC542018 or LOC100501899 or LOC542018 or LOC100191621 or LOC542018 or LOC100283134 or LOC542018 or LOC100280304 or LOC542018 or LOC100279917 or LOC542018 or LOC100382314 or LOC542018 or LOC100382638 or LOC542018 or LOC103630762 or LOC542018 or LOC100192519 or LOC542018 or LOC100274137 or LOC542018 or LOC100285225 or LOC542018 or LOC100501504 or LOC542018 or LOC100191738 or LOC542018 or LOC100272813 or LOC542018 or LOC100283095 or LOC542018 or LOC100280714 or LOC542018 or LOC100193451 or LOC542018 or LOC100283031 or LOC542018 or LOC100191595 or LOC542018 or LOC103633519 or LOC542018 or LOC100281769 or LOC542018 or LOC100286157 or LOC542018 or LOC100284244 or LOC542018 or LOC100281789 or GRMZM2G111677 or LOC100286138 or GRMZM2G111677 or LOC100286138 or GRMZM2G111677 or LOC100383498 or GRMZM2G111677 or LOC100285592 or GRMZM2G111677 or AC233893.1_FGP003 or GRMZM2G111677 or LOC103640425 or GRMZM2G111677 or LOC100501899 or GRMZM2G111677 or LOC100191621 or GRMZM2G111677 or LOC100283134 or GRMZM2G111677 or LOC100280304 or GRMZM2G111677 or LOC100279917 or GRMZM2G111677 or LOC100382314 or GRMZM2G111677 or LOC100382638 or GRMZM2G111677 or LOC103630762 or GRMZM2G111677 or LOC100192519 or GRMZM2G111677 or LOC100274137 or GRMZM2G111677 or LOC100285225 or GRMZM2G111677 or LOC100501504 or GRMZM2G111677 or LOC100191738 or GRMZM2G111677 or LOC100272813 or GRMZM2G111677 or LOC100283095 or GRMZM2G111677 or LOC100280714 or GRMZM2G111677 or LOC100193451 or GRMZM2G111677 or LOC100283031 or GRMZM2G111677 or LOC100191595 or GRMZM2G111677 or LOC103633519 or GRMZM2G111677 or LOC100281769 or GRMZM2G111677 or LOC100286157 or GRMZM2G111677 or LOC100284244 or GRMZM2G111677 or LOC100281789 or LOC100286138 or LOC100286138 or LOC100286138 or LOC100383498 or LOC100286138 or LOC100285592 or LOC100286138 or AC233893.1_FGP003 or LOC100286138 or LOC103640425 or LOC100286138 or LOC100501899 or LOC100286138 or LOC100191621 or LOC100286138 or LOC100283134 or LOC100286138 or LOC100280304 or LOC100286138 or LOC100279917 or LOC100286138 or LOC100382314 or LOC100286138 or LOC100382638 or LOC100286138 or LOC103630762 or LOC100286138 or LOC100192519 or LOC100286138 or LOC100274137 or LOC100286138 or LOC100285225 or LOC100286138 or LOC100501504 or LOC100286138 or LOC100191738 or LOC100286138 or LOC100272813 or LOC100286138 or LOC100283095 or LOC100286138 or LOC100280714 or LOC100286138 or LOC100193451 or LOC100286138 or LOC100283031 or LOC100286138 or LOC100191595 or LOC100286138 or LOC103633519 or LOC100286138 or LOC100281769 or LOC100286138 or LOC100286157 or LOC100286138 or LOC100284244 or LOC100286138 or LOC100281789 or LOC100286138 or LOC100383498 or LOC100286138 or LOC100285592 or LOC100286138 or AC233893.1_FGP003 or LOC100286138 or LOC103640425 or LOC100286138 or LOC100501899 or LOC100286138 or LOC100191621 or LOC100286138 or LOC100283134 or LOC100286138 or LOC100280304 or LOC100286138 or LOC100279917 or LOC100286138 or LOC100382314 or LOC100286138 or LOC100382638 or LOC100286138 or LOC103630762 or LOC100286138 or LOC100192519 or LOC100286138 or LOC100274137 or LOC100286138 or LOC100285225 or LOC100286138 or LOC100501504 or LOC100286138 or LOC100191738 or LOC100286138 or LOC100272813 or LOC100286138 or LOC100283095 or LOC100286138 or LOC100280714 or LOC100286138 or LOC100193451 or LOC100286138 or LOC100283031 or LOC100286138 or LOC100191595 or LOC100286138 or LOC103633519 or LOC100286138 or LOC100281769 or LOC100286138 or LOC100286157 or LOC100286138 or LOC100284244 or LOC100286138 or LOC100281789 or LOC100383498 or LOC100285592 or LOC100383498 or AC233893.1_FGP003 or LOC100383498 or LOC103640425 or LOC100383498 or LOC100501899 or LOC100383498 or LOC100191621 or LOC100383498 or LOC100283134 or LOC100383498 or LOC100280304 or LOC100383498 or LOC100279917 or LOC100383498 or LOC100382314 or LOC100383498 or LOC100382638 or LOC100383498 or LOC103630762 or LOC100383498 or LOC100192519 or LOC100383498 or LOC100274137 or LOC100383498 or LOC100285225 or LOC100383498 or LOC100501504 or LOC100383498 or LOC100191738 or LOC100383498 or LOC100272813 or LOC100383498 or LOC100283095 or LOC100383498 or LOC100280714 or LOC100383498 or LOC100193451 or LOC100383498 or LOC100283031 or LOC100383498 or LOC100191595 or LOC100383498 or LOC103633519 or LOC100383498 or LOC100281769 or LOC100383498 or LOC100286157 or LOC100383498 or LOC100284244 or LOC100383498 or LOC100281789 or LOC100285592 or AC233893.1_FGP003 or LOC100285592 or LOC103640425 or LOC100285592 or LOC100501899 or LOC100285592 or LOC100191621 or LOC100285592 or LOC100283134 or LOC100285592 or LOC100280304 or LOC100285592 or LOC100279917 or LOC100285592 or LOC100382314 or LOC100285592 or LOC100382638 or LOC100285592 or LOC103630762 or LOC100285592 or LOC100192519 or LOC100285592 or LOC100274137 or LOC100285592 or LOC100285225 or LOC100285592 or LOC100501504 or LOC100285592 or LOC100191738 or LOC100285592 or LOC100272813 or LOC100285592 or LOC100283095 or LOC100285592 or LOC100280714 or LOC100285592 or LOC100193451 or LOC100285592 or LOC100283031 or LOC100285592 or LOC100191595 or LOC100285592 or LOC103633519 or LOC100285592 or LOC100281769 or LOC100285592 or LOC100286157 or LOC100285592 or LOC100284244 or LOC100285592 or LOC100281789 or AC233893.1_FGP003 or LOC103640425 or AC233893.1_FGP003 or LOC100501899 or AC233893.1_FGP003 or LOC100191621 or AC233893.1_FGP003 or LOC100283134 or AC233893.1_FGP003 or LOC100280304 or AC233893.1_FGP003 or LOC100279917 or AC233893.1_FGP003 or LOC100382314 or AC233893.1_FGP003 or LOC100382638 or AC233893.1_FGP003 or LOC103630762 or AC233893.1_FGP003 or LOC100192519 or AC233893.1_FGP003 or LOC100274137 or AC233893.1_FGP003 or LOC100285225 or AC233893.1_FGP003 or LOC100501504 or AC233893.1_FGP003 or LOC100191738 or AC233893.1_FGP003 or LOC100272813 or AC233893.1_FGP003 or LOC100283095 or AC233893.1_FGP003 or LOC100280714 or AC233893.1_FGP003 or LOC100193451 or AC233893.1_FGP003 or LOC100283031 or AC233893.1_FGP003 or LOC100191595 or AC233893.1_FGP003 or LOC103633519 or AC233893.1_FGP003 or LOC100281769 or AC233893.1_FGP003 or LOC100286157 or AC233893.1_FGP003 or LOC100284244 or AC233893.1_FGP003 or LOC100281789 or LOC103640425 or LOC100501899 or LOC103640425 or LOC100191621 or LOC103640425 or LOC100283134 or LOC103640425 or LOC100280304 or LOC103640425 or LOC100279917 or LOC103640425 or LOC100382314 or LOC103640425 or LOC100382638 or LOC103640425 or LOC103630762 or LOC103640425 or LOC100192519 or LOC103640425 or LOC100274137 or LOC103640425 or LOC100285225 or LOC103640425 or LOC100501504 or LOC103640425 or LOC100191738 or LOC103640425 or LOC100272813 or LOC103640425 or LOC100283095 or LOC103640425 or LOC100280714 or LOC103640425 or LOC100193451 or LOC103640425 or LOC100283031 or LOC103640425 or LOC100191595 or LOC103640425 or LOC103633519 or LOC103640425 or LOC100281769 or LOC103640425 or LOC100286157 or LOC103640425 or LOC100284244 or LOC103640425 or LOC100281789 or LOC100501899 or LOC100191621 or LOC100501899 or LOC100283134 or LOC100501899 or LOC100280304 or LOC100501899 or LOC100279917 or LOC100501899 or LOC100382314 or LOC100501899 or LOC100382638 or LOC100501899 or LOC103630762 or LOC100501899 or LOC100192519 or LOC100501899 or LOC100274137 or LOC100501899 or LOC100285225 or LOC100501899 or LOC100501504 or LOC100501899 or LOC100191738 or LOC100501899 or LOC100272813 or LOC100501899 or LOC100283095 or LOC100501899 or LOC100280714 or LOC100501899 or LOC100193451 or LOC100501899 or LOC100283031 or LOC100501899 or LOC100191595 or LOC100501899 or LOC103633519 or LOC100501899 or LOC100281769 or LOC100501899 or LOC100286157 or LOC100501899 or LOC100284244 or LOC100501899 or LOC100281789 or LOC100191621 or LOC100283134 or LOC100191621 or LOC100280304 or LOC100191621 or LOC100279917 or LOC100191621 or LOC100382314 or LOC100191621 or LOC100382638 or LOC100191621 or LOC103630762 or LOC100191621 or LOC100192519 or LOC100191621 or LOC100274137 or LOC100191621 or LOC100285225 or LOC100191621 or LOC100501504 or LOC100191621 or LOC100191738 or LOC100191621 or LOC100272813 or LOC100191621 or LOC100283095 or LOC100191621 or LOC100280714 or LOC100191621 or LOC100193451 or LOC100191621 or LOC100283031 or LOC100191621 or LOC100191595 or LOC100191621 or LOC103633519 or LOC100191621 or LOC100281769 or LOC100191621 or LOC100286157 or LOC100191621 or LOC100284244 or LOC100191621 or LOC100281789 or LOC100283134 or LOC100280304 or LOC100283134 or LOC100279917 or LOC100283134 or LOC100382314 or LOC100283134 or LOC100382638 or LOC100283134 or LOC103630762 or LOC100283134 or LOC100192519 or LOC100283134 or LOC100274137 or LOC100283134 or LOC100285225 or LOC100283134 or LOC100501504 or LOC100283134 or LOC100191738 or LOC100283134 or LOC100272813 or LOC100283134 or LOC100283095 or LOC100283134 or LOC100280714 or LOC100283134 or LOC100193451 or LOC100283134 or LOC100283031 or LOC100283134 or LOC100191595 or LOC100283134 or LOC103633519 or LOC100283134 or LOC100281769 or LOC100283134 or LOC100286157 or LOC100283134 or LOC100284244 or LOC100283134 or LOC100281789 or LOC100280304 or LOC100279917 or LOC100280304 or LOC100382314 or LOC100280304 or LOC100382638 or LOC100280304 or LOC103630762 or LOC100280304 or LOC100192519 or LOC100280304 or LOC100274137 or LOC100280304 or LOC100285225 or LOC100280304 or LOC100501504 or LOC100280304 or LOC100191738 or LOC100280304 or LOC100272813 or LOC100280304 or LOC100283095 or LOC100280304 or LOC100280714 or LOC100280304 or LOC100193451 or LOC100280304 or LOC100283031 or LOC100280304 or LOC100191595 or LOC100280304 or LOC103633519 or LOC100280304 or LOC100281769 or LOC100280304 or LOC100286157 or LOC100280304 or LOC100284244 or LOC100280304 or LOC100281789 or LOC100279917 or LOC100382314 or LOC100279917 or LOC100382638 or LOC100279917 or LOC103630762 or LOC100279917 or LOC100192519 or LOC100279917 or LOC100274137 or LOC100279917 or LOC100285225 or LOC100279917 or LOC100501504 or LOC100279917 or LOC100191738 or LOC100279917 or LOC100272813 or LOC100279917 or LOC100283095 or LOC100279917 or LOC100280714 or LOC100279917 or LOC100193451 or LOC100279917 or LOC100283031 or LOC100279917 or LOC100191595 or LOC100279917 or LOC103633519 or LOC100279917 or LOC100281769 or LOC100279917 or LOC100286157 or LOC100279917 or LOC100284244 or LOC100279917 or LOC100281789 or LOC100382314 or LOC100382638 or LOC100382314 or LOC103630762 or LOC100382314 or LOC100192519 or LOC100382314 or LOC100274137 or LOC100382314 or LOC100285225 or LOC100382314 or LOC100501504 or LOC100382314 or LOC100191738 or LOC100382314 or LOC100272813 or LOC100382314 or LOC100283095 or LOC100382314 or LOC100280714 or LOC100382314 or LOC100193451 or LOC100382314 or LOC100283031 or LOC100382314 or LOC100191595 or LOC100382314 or LOC103633519 or LOC100382314 or LOC100281769 or LOC100382314 or LOC100286157 or LOC100382314 or LOC100284244 or LOC100382314 or LOC100281789 or LOC100382638 or LOC103630762 or LOC100382638 or LOC100192519 or LOC100382638 or LOC100274137 or LOC100382638 or LOC100285225 or LOC100382638 or LOC100501504 or LOC100382638 or LOC100191738 or LOC100382638 or LOC100272813 or LOC100382638 or LOC100283095 or LOC100382638 or LOC100280714 or LOC100382638 or LOC100193451 or LOC100382638 or LOC100283031 or LOC100382638 or LOC100191595 or LOC100382638 or LOC103633519 or LOC100382638 or LOC100281769 or LOC100382638 or LOC100286157 or LOC100382638 or LOC100284244 or LOC100382638 or LOC100281789 or LOC103630762 or LOC100192519 or LOC103630762 or LOC100274137 or LOC103630762 or LOC100285225 or LOC103630762 or LOC100501504 or LOC103630762 or LOC100191738 or LOC103630762 or LOC100272813 or LOC103630762 or LOC100283095 or LOC103630762 or LOC100280714 or LOC103630762 or LOC100193451 or LOC103630762 or LOC100283031 or LOC103630762 or LOC100191595 or LOC103630762 or LOC103633519 or LOC103630762 or LOC100281769 or LOC103630762 or LOC100286157 or LOC103630762 or LOC100284244 or LOC103630762 or LOC100281789 or LOC100192519 or LOC100274137 or LOC100192519 or LOC100285225 or LOC100192519 or LOC100501504 or LOC100192519 or LOC100191738 or LOC100192519 or LOC100272813 or LOC100192519 or LOC100283095 or LOC100192519 or LOC100280714 or LOC100192519 or LOC100193451 or LOC100192519 or LOC100283031 or LOC100192519 or LOC100191595 or LOC100192519 or LOC103633519 or LOC100192519 or LOC100281769 or LOC100192519 or LOC100286157 or LOC100192519 or LOC100284244 or LOC100192519 or LOC100281789 or LOC100274137 or LOC100285225 or LOC100274137 or LOC100501504 or LOC100274137 or LOC100191738 or LOC100274137 or LOC100272813 or LOC100274137 or LOC100283095 or LOC100274137 or LOC100280714 or LOC100274137 or LOC100193451 or LOC100274137 or LOC100283031 or LOC100274137 or LOC100191595 or LOC100274137 or LOC103633519 or LOC100274137 or LOC100281769 or LOC100274137 or LOC100286157 or LOC100274137 or LOC100284244 or LOC100274137 or LOC100281789 or LOC100285225 or LOC100501504 or LOC100285225 or LOC100191738 or LOC100285225 or LOC100272813 or LOC100285225 or LOC100283095 or LOC100285225 or LOC100280714 or LOC100285225 or LOC100193451 or LOC100285225 or LOC100283031 or LOC100285225 or LOC100191595 or LOC100285225 or LOC103633519 or LOC100285225 or LOC100281769 or LOC100285225 or LOC100286157 or LOC100285225 or LOC100284244 or LOC100285225 or LOC100281789 or LOC100501504 or LOC100191738 or LOC100501504 or LOC100272813 or LOC100501504 or LOC100283095 or LOC100501504 or LOC100280714 or LOC100501504 or LOC100193451 or LOC100501504 or LOC100283031 or LOC100501504 or LOC100191595 or LOC100501504 or LOC103633519 or LOC100501504 or LOC100281769 or LOC100501504 or LOC100286157 or LOC100501504 or LOC100284244 or LOC100501504 or LOC100281789 or LOC100191738 or LOC100272813 or LOC100191738 or LOC100283095 or LOC100191738 or LOC100280714 or LOC100191738 or LOC100193451 or LOC100191738 or LOC100283031 or LOC100191738 or LOC100191595 or LOC100191738 or LOC103633519 or LOC100191738 or LOC100281769 or LOC100191738 or LOC100286157 or LOC100191738 or LOC100284244 or LOC100191738 or LOC100281789 or LOC100272813 or LOC100283095 or LOC100272813 or LOC100280714 or LOC100272813 or LOC100193451 or LOC100272813 or LOC100283031 or LOC100272813 or LOC100191595 or LOC100272813 or LOC103633519 or LOC100272813 or LOC100281769 or LOC100272813 or LOC100286157 or LOC100272813 or LOC100284244 or LOC100272813 or LOC100281789 or LOC100283095 or LOC100280714 or LOC100283095 or LOC100193451 or LOC100283095 or LOC100283031 or LOC100283095 or LOC100191595 or LOC100283095 or LOC103633519 or LOC100283095 or LOC100281769 or LOC100283095 or LOC100286157 or LOC100283095 or LOC100284244 or LOC100283095 or LOC100281789 or LOC100280714 or LOC100193451 or LOC100280714 or LOC100283031 or LOC100280714 or LOC100191595 or LOC100280714 or LOC103633519 or LOC100280714 or LOC100281769 or LOC100280714 or LOC100286157 or LOC100280714 or LOC100284244 or LOC100280714 or LOC100281789 or LOC100193451 or LOC100283031 or LOC100193451 or LOC100191595 or LOC100193451 or LOC103633519 or LOC100193451 or LOC100281769 or LOC100193451 or LOC100286157 or LOC100193451 or LOC100284244 or LOC100193451 or LOC100281789 or LOC100283031 or LOC100191595 or LOC100283031 or LOC103633519 or LOC100283031 or LOC100281769 or LOC100283031 or LOC100286157 or LOC100283031 or LOC100284244 or LOC100283031 or LOC100281789 or LOC100191595 or LOC103633519 or LOC100191595 or LOC100281769 or LOC100191595 or LOC100286157 or LOC100191595 or LOC100284244 or LOC100191595 or LOC100281789 or LOC103633519 or LOC100281769 or LOC103633519 or LOC100286157 or LOC103633519 or LOC100284244 or LOC103633519 or LOC100281789 or LOC100281769 or LOC100286157 or LOC100281769 or LOC100284244 or LOC100281769 or LOC100281789 or LOC100286157 or LOC100284244 or LOC100286157 or LOC100281789 or LOC100284244 or LOC100281789.
- NADPH + Cis-Delta5-3-Oxo-Lignoceroyl-Acps ⇌ NADP + Cis-Delta5-3-Hydroxylignoceroyl-Acps in the  Mesophyll cytosol. MR00835[d], encoded by LOC100273168 or LOC100272980 or LOC100273168 or LOC100272980 or LOC100273168 or LOC100274506 or LOC100273168 or LOC103646607 or LOC100272980 or LOC100272980 or LOC100272980 or LOC100274506 or LOC100272980 or LOC103646607 or LOC100272980 or LOC100274506 or LOC100272980 or LOC103646607 or LOC100274506 or LOC103646607.